One subsystem of model (LewisLabUCSD/iCHO3K), a genome-scale metabolic model of an organism or community that the file does not name: 5 reactions and 8 genes.

1. hyaluronan synthase
   UDP-N-acetyl-alpha-D-glucosamine(2-) [cytosol] + UDP-alpha-D-glucuronate(3-) [cytosol] -> 2 H+ [cytosol] + 2 UDP [cytosol] + hyaluronan biosynthesis, precursor 1 [extracellular space]
   Genes: (100751055) or (100757895) or (103162307)

2. hyaluronan synthase
   UDP-N-acetyl-alpha-D-glucosamine(2-) [cytosol] + UDP-alpha-D-glucuronate(3-) [cytosol] + hyaluronan biosynthesis, precursor 1 [extracellular space] -> 2 H+ [cytosol] + 2 UDP [cytosol] + hyaluronan [extracellular space]
   Genes: (100751055) or (100757895) or (103162307)

3. beta-glucuronidase, lysosomal
   H2O + hyaluronan -> D-glucuronate + hyaluronan degradation product 1  (lysosome)
   Genes: 100757362

4. beta-N-acetylhexosaminidase, lysosomal
   H2O + hyaluronan degradation product 1 -> N-acetyl-D-glucosamine + hyaluronan biosynthesis, precursor 1  (lysosome)
   Genes: (100750552 and (100756663 or 100756951 or 100766960)) or (100750552) or (100756663) or (100756951) or (100766960)

5. beta-glucuronidase, lysosomal
   2 H2O + hyaluronan biosynthesis, precursor 1 -> N-acetyl-D-glucosamine + D-glucuronate  (lysosome)
   Genes: 100757362

Genes: 100751055, 100757895, 103162307, 100750552, 100756663, 100756951, 100766960, 100757362

Subsystem: HYALURONAN METABOLISM